One subsystem of Path2Models BMID000000142004, a genome-scale metabolic model of Mycobacterium leprae (strain TN): 25 reactions and 18 genes.
The model assigns no subsystems; reactions are grouped by the KEGG pathway of their KEGG reaction, so a group may be only a fragment of its pathway. Arrows are two-way because the pipeline did not curate directions.

reaction | equation | compartment | EC | gene rule | PMID
L-serine hydro-lyase (adding homocysteine; L-cystathionine-forming) | H2O + L-cystathionine dizwitterion <-> homocysteine zwitterion + L-serine | intracellular | 4.2.1.22 | ML2396 | -
O4-succinyl-L-homoserine:hydrogen sulfide S-(3-amino-3-carboxypropyl)transferase | O-succinyl-L-homoserinate(1-) + hydrogen sulfide <-> homocysteine zwitterion + succinate(2-) | intracellular | 2.5.1.-, 2.5.1.48, 4.2.99.9 | ML0275 or ML2394 | -
5-Methyltetrahydrofolate:L-homocysteine S-methyltransferase | L-methionine zwitterion + (6S)-5,6,7,8-tetrahydrofolate <-> homocysteine zwitterion + 5-methyltetrahydrofolate(2-) | intracellular | 2.1.1.13, 2.1.1.14 | ML1307 or ML0961 or ML1478 | -
L-cystathionine L-homocysteine-lyase (deaminating; pyruvate-forming) | H2O + L-cystathionine dizwitterion <-> homocysteine zwitterion + NH4(+) + pyruvate | intracellular | 4.4.1.8 | ML1794 | -
5-Methyltetrahydropteroyltri-L-glutamate:L-homocysteine S-methyltransferase | homocysteine zwitterion + 5-methyltetrahydropteroyltri-L-glutamate(4-) <-> tetrahydropteroyltri-L-glutamate(4-) + L-methionine zwitterion | intracellular | 2.1.1.14 | ML0961 or ML1307 or ML1478 | -
ATP:L-methionine S-adenosyltransferase | H2O + ATP + L-methionine zwitterion <-> diphosphate(3-) + S-adenosyl-L-methionine + phosphate | intracellular | 2.5.1.6 | ML0544 | -
S-Adenosyl-L-methionine:L-homocysteine S-methyltransferase | H(+) + S-adenosyl-L-homocysteine + L-methionine zwitterion <-> homocysteine zwitterion + S-adenosyl-L-methionine | intracellular | 2.1.1.-, 2.1.1.10 | ML1478 or ML0961 or ML1307 | -
S-Adenosyl-L-homocysteine hydrolase | S-adenosyl-L-homocysteine + H2O <-> homocysteine zwitterion + adenosine | intracellular | 3.3.1.1 | ML0771 | -
O-acetyl-L-homoserine acetate-lyase (L-homocysteine forming) | H(+) + thioredoxin + trioxidosulfanidosulfate(1-) + O-acetyl-L-homoserine zwitterion <-> homocysteine zwitterion + thioredoxin disulfide + acetate + HSO(3)(-) | intracellular | 2.5.1.49 | ML2394 | -
O3-acetyl-L-serine:hydrogen-sulfide 2-amino-2-carboxyethyltransferase | acetate + L-cysteine zwitterion <-> O-acetyl-L-serine zwitterion + hydrogen sulfide | intracellular | 2.5.1.47, 2.5.1.49, 2.5.1.65, 4.2.99.8 | ML0839 | -
acetyl-CoA:L-serine O-acetyltransferase | CoA + O-acetyl-L-serine zwitterion <-> acetyl-CoA(4-) + L-serine | intracellular | 2.3.1.30 | ML0838 | -
Acetyl-CoA:L-homoserine O-acetyltransferase | CoA + O-acetyl-L-homoserine zwitterion <-> acetyl-CoA(4-) + L-homoserine zwitterion | intracellular | 2.3.1.31 | ML0682 | -
L-Homoserine:NAD+ oxidoreductase | H(+) + NADH(2-) + L-aspartate 4-semialdehyde <-> L-homoserine zwitterion + NAD(+) | intracellular | 1.1.1.3 | ML1129 | -
L-homoserine:NADP+ oxidoreductase | H(+) + L-aspartate 4-semialdehyde + NADPH <-> L-homoserine zwitterion + NADP(+) | intracellular | 1.1.1.3 | ML1129 | -
L-Aspartate-4-semialdehyde:NADP+ oxidoreductase (phosphorylating) | H(+) + 4-phosphonato-L-aspartic acid(2-) + NADPH <-> L-aspartate 4-semialdehyde + NADP(+) + phosphate | intracellular | 1.2.1.11 | ML2322 | -
L-Serine hydro-lyase | 2-aminoacrylic acid + H2O <-> L-serine | intracellular | 4.3.1.17 | ML1755 | -
L-Cysteine hydrogen-sulfide-lyase (deaminating; pyruvate-forming) | H2O + L-cysteine zwitterion <-> H(+) + NH4(+) + pyruvate + hydrogen sulfide | intracellular | 4.1.99.1, 4.4.1.1, 4.4.1.8 | ML1794 | -
O-acetyl-L-homoserine:hydrogen sulfide S-(3-amino-3-carboxypropyl)transferase | O-acetyl-L-homoserine zwitterion + hydrogen sulfide <-> homocysteine zwitterion + acetate | intracellular | 2.5.1.49, 4.2.99.10, 4.2.99.8 | ML2394 | -
O-Acetyl-L-homoserine succinate-lyase (adding cysteine) | H(+) + acetate + L-cystathionine dizwitterion <-> L-cysteine zwitterion + O-acetyl-L-homoserine zwitterion | intracellular | 2.5.1.48, 2.5.1.49, 4.2.99.9 | ML2394 | -
O-Succinyl-L-homoserine succinate-lyase (adding cysteine) | H(+) + succinate(2-) + L-cystathionine dizwitterion <-> L-cysteine zwitterion + O-succinyl-L-homoserinate(1-) | intracellular | 2.5.1.48, 4.2.99.9 | ML2394 | -
O-Succinyl-L-homoserine succinate-lyase (deaminating; 2-oxobutanoate-forming) | H(+) + H2O + O-succinyl-L-homoserinate(1-) <-> 2 H(+) + NH4(+) + 2-oxobutanoate + succinate(2-) | intracellular | 2.5.1.48, 4.2.99.9 | ML2394 | -
L-Cystine L-Cysteine-lyase (deaminating) | H2O + L-cystine zwitterion <-> NH4(+) + pyruvate + 3-disulfanyl-L-alanine zwitterion | intracellular | 4.4.1.1, 4.4.1.8 | ML1794 | -
3-Mercaptopyruvate:cyanide sulfurtransferase | pyruvate + trioxidosulfanidosulfate(1-) <-> 3-mercaptopyruvate + HSO(3)(-) | intracellular | 2.8.1.2 | ML0728 or ML2198 | -
Trimethylaminoacetate:L-homosysteine S-methyltransferase | homocysteine zwitterion + betaine <-> N,N-dimethylglycine zwitterion + L-methionine zwitterion | intracellular | 2.1.1.5 | ML0961 or ML1307 or ML1478 | -
ATP:L-aspartate 4-phosphotransferase | ATP + L-aspartate(1-) <-> 4-phosphonato-L-aspartic acid(2-) + ADP | intracellular | 2.7.2.4 | ML2323 | -

Subsystem: Cysteine and methionine metabolism